Organism: Saccharomyces cerevisiae
Category: Metabolite Pathway / Metabolic

Steps:
1. Hydrogen Ion + Glycerone phosphate + NADPH => NADP + Glycerol 3-phosphate
2. (2E)-Hexadecenoyl-CoA + Glycerol 3-phosphate => Coenzyme A + 1-palmitoylglycerol 3-phosphate; catalyst: Glycerol-3-phosphate O-acyltransferase (GPT2, SCT1)
3. Palmityl-CoA + 1-palmitoylglycerol 3-phosphate => Coenzyme A + PA(12:0/16:0); catalyst: oleoyl-CoA: lysophosphatidate acyltransferase (LOA1, ALE1, TGL4, SLC1, TGL5)
4. Transport: PA(12:0/16:0) [Mitochondrial Outer Membrane] => PA(12:0/16:0) [Inner Membrane]; transporter: Ups1/Mdm35p heterodimer (UPS1, MDM35)
5. Transport: PA(12:0/16:0) [Endoplasmic Reticulum] => PA(12:0/16:0) [Mitochondrial Outer Membrane]; transporter: ERMES COMPLEX (MMM1, MDM12, MDM10, MDM34)
6. PA(12:0/16:0) + Cytidine triphosphate + Hydrogen Ion => CDP-DG(12:0/16:0) + Pyrophosphate; catalyst: Phosphatidate cytidylyltransferase (CDS1, TAM41); EC 2.7.7.41
7. CDP-DG(12:0/16:0) + Glycerol 3-phosphate => Cytidine monophosphate + PGP(16:0/16:0) + Hydrogen Ion; catalyst: CDP-diacylglycerol--glycerol-3-phosphate 3-phosphatidyltransferase (PGS1); EC 2.7.8.5
8. Water + PGP(16:0/16:0) => PG(16:0/16:0) + Phosphate; catalyst: Phosphatidylglycerophosphatase GEP4, mitochondrial (GEP4); EC 3.1.3.27
9. PG(16:0/16:0) + CDP-DG(16:0/16:0) => Cytidine monophosphate + CL(12:0/16:0/16:0/16:0) + Hydrogen Ion; catalyst: Cardiolipin synthase (CMP-forming) (CRD1); EC 2.7.8.41
10. CL(12:0/16:0/16:0/16:0) => CL(12:0/16:0/16:0/16:0) (the change is not specified)
11. CL(12:0/16:0/16:0/16:0) => 1-MLCL(0:0/16:0/16:0/16:0); catalyst: lipase Cldp1 (CENPK1137D_3078)
12. 1-MLCL(0:0/16:0/16:0/16:0) => 2-MLCL(16:0/16:0/16:0/0:0)
13. 2-MLCL(16:0/16:0/16:0/0:0) => 2-MLCL(16:0/16:0/16:0/0:0) (the change is not specified)
14. 2-MLCL(16:0/16:0/16:0/0:0) => CL(12:0/16:0/16:0/16:0); catalyst: transacylase Taz1p (CENPK1137D_1833)

Proteins:
Glycerol-3-phosphate O-acyltransferase 2 (GPT2, P36148); Glycerol-3-phosphate O-acyltransferase 1 (SCT1, P32784); acyl-CoA:lyso-phospholipid acyltransferase (ALE1, Q08548); Probable 1-acyl-sn-glycerol-3-phosphate acyltransferase (SLC1, P33333); Lipase 4 (TGL4, P36165); Lysophosphatidic acid:oleoyl-CoA acyltransferase 1 (LOA1, Q06508); Lipase 5 (TGL5, Q12043); CDP-diacylglycerol--glycerol-3-phosphate 3-phosphatidyltransferase (PGS1, P25578); Phosphatidate cytidylyltransferase, mitochondrial (TAM41, P53230); Phosphatidylglycerophosphatase GEP4, mitochondrial (GEP4, P38812); Protein UPS1, mitochondrial (UPS1, Q05776); Mitochondrial distribution and morphology protein 34 (MDM34, P53083); Phosphatidate cytidylyltransferase (CDS1, P38221); Mitochondrial distribution and morphology protein 35 (MDM35, O60200); Maintenance of mitochondrial morphology protein 1 (MMM1, P41800); Mitochondrial distribution and morphology protein 10 (MDM10, P18409); Mitochondrial distribution and morphology protein 12 (MDM12, Q92328); Cardiolipin synthase (CMP-forming) (CRD1, Q07560); lipase Cldp1 (CENPK1137D_3078, N1P9W4); transacylase Taz1p (CENPK1137D_1833, N1NWI7)

Metabolites:
(2E)-Hexadecenoyl-CoA; 1-MLCL(0:0/16:0/16:0/16:0); 1-palmitoylglycerol 3-phosphate; 2-MLCL(16:0/16:0/16:0/0:0); CDP-DG(12:0/16:0); CDP-DG(16:0/16:0); CL(12:0/16:0/16:0/16:0); Coenzyme A; Cytidine monophosphate; Cytidine triphosphate; Glycerol 3-phosphate; Glycerone phosphate; Hydrogen Ion; NADP; NADPH; PA(12:0/16:0); PG(16:0/16:0); PGP(16:0/16:0); Palmityl-CoA; Phosphate; Pyrophosphate; Water

Description:
The biosynthesis of cardiolipin (CL) begins in the endoplasmic reticulum. Glycerone phosphate interacts with an NADPH resulting in the release of NADP and glycerol 3-phosphate. Glycerol 3-phosphate reacts with glycerol-3-phosphate O-acyltransferase resulting in the release of 1-acyl-sn-glycerol 3-phosphate (lysophosphatidic acid or LysoPA). The resulting compound reacts with an acyl-CoA via lysophosphatidate acyltransferase, resulting in the release of a phosphatidic acid (PA or 1,2-diacyl-sn-glycerol 3-phosphate). Phosphatidic acid is transported to the mitochondrial outer membrane. Once in, it gets transported into the mitochondrial inner membrane. The phosphatidic acid reacts with cytidine triphosphate through a phosphatidate cytidyltransferase resulting in the release of a CDP-diacylglycerol (CDP-DG). The resulting compound reacts with a glycerol 3-phosphate through a CDP-diacylglycerol-glycerol-3-phosphate 3-phosphatidyltransferase resulting in the release of cytidine monophosphate and phosphatidylglycerophosphate (PGP). PGP reacts with phosphatidylglycerophosphatase GEP4 resulting in the release of phosphatidylglycerol (PG). PG reacts with a CDP-DG through a cardiolipin synthase resulting in the release of CL and cytidine monophosphate. Cardiolipin remodelling begins with the removal of an acyl chain to form 1-monolysocardiolipin (1-MLCL) via the lipase Cld1p. This is followed by the enzyme Taz1p transferring an acyl chain from a phospholipid (e.g. phosphatidylcholine) to reform cardiolipin.

References:
PMID 8196651, PMID 7961476, PMID 15210723, PMID 7476212, PMID 8789261, PMID 9169874, PMID 11544256, PMID 8196765, PMID 24374639, PMID 7608137, PMID 1332308, PMID 8972579, PMID 8203164

Pathway: Cardiolipin Biosynthesis CL(12:0/16:0/16:0/16:0) (SMP0006354, PW007152)